Inositol phosphate metabolism in an organism or community that the file does not name
Subsystem of modelGb1_bin43 (Angione-Lab/XTREAM-WP2-metabolic-modelling), a genome-scale metabolic model of an organism or community that the file does not name. It holds 3 reactions and 1 gene.
The model file names no subsystems; reactions are grouped by the subsystem or pathway that their identifiers have in BiGG, VMH, KEGG or MetaCyc, so a group may be only a fragment of its pathway.

1. Myo Inositol 1 phosphate synthase, EC 5.5.1.4
   D-Glucose 6-phosphate -> 1D-myo-Inositol 1-phosphate  (cytosol)
   Genes: NODE_6907_length_7559_cov_21_629264

2. 1D-myo-inositol-3-phosphate lyase (isomerizing), EC 5.5.1.4
   D-Glucose 6-phosphate <-> 1D-myo-Inositol 3-phosphate  (cytosol)
   Genes: NODE_6907_length_7559_cov_21_629264

3. 1D-myo-Inositol 3-phosphate phosphohydrolase, EC 3.1.3.25
   H2O + 1D-myo-Inositol 3-phosphate -> Myo-Inositol + Phosphate  (cytosol)